Biosynthesis of secondary metabolites - Amycolatopsis mediterranei RB (part 3 of 3)
KEGG pathway amz01110
Organism: Amycolatopsis mediterranei RB (Prokaryotes > Bacteria > Actinomycetota > Amycolatopsis)
Derived from the reference map by orthology, which does not show that the pathway is active here.

[Further reactions]
- S-Adenosylmethioninamine + Putrescine <=> Spermidine. S-Adenosylmethioninamine + Putrescine <=> 5'-Methylthioadenosine + Spermidine (R01920, EC 2.5.1.16). Catalysed by spermidine synthase: speE (B737_5088).
- sn-Glycerol 3-phosphate <=> Glycerone phosphate. sn-Glycerol 3-phosphate + NAD+ <=> Glycerone phosphate + NADH + H+ (R00842, EC 1.1.1.94). Catalysed by glycerol-3-phosphate dehydrogenase (NAD(P)+): gpsA (B737_1719).
- sn-Glycerol 3-phosphate <=> Glycerone phosphate. sn-Glycerol 3-phosphate + NADP+ <=> Glycerone phosphate + NADPH + H+ (R00844, EC 1.1.1.94). Catalysed by glycerol-3-phosphate dehydrogenase (NAD(P)+): gpsA.
- sn-Glycerol 3-phosphate <=> Glycerone phosphate. sn-Glycerol 3-phosphate + FAD <=> Glycerone phosphate + FADH2 (R00848, EC 1.1.5.3). Catalysed by glycerol-3-phosphate dehydrogenase: glpA (B737_0925), glpA (B737_4361), glpA (B737_8291).
- D-Ribulose 5-phosphate <=> D-Xylulose 5-phosphate (R01529, EC 5.1.3.1). Catalysed by ribulose-phosphate 3-epimerase: rpe (B737_2744).
- 2-Polyprenyl-6-methoxy-1,4-benzoquinone <=> 2-Polyprenyl-3-methyl-6-methoxy-1,4-benzoquinone. 2-Polyprenyl-6-methoxy-1,4-benzoquinone + S-Adenosyl-L-methionine <=> 2-Polyprenyl-3-methyl-6-methoxy-1,4-benzoquinone + S-Adenosyl-L-homocysteine (R08774). Catalysed by demethylmenaquinone methyltransferase / 2-methoxy-6-polyprenyl-1,4-benzoquinol methylase: ubiE.
- D-Fructose 6-phosphate <=> D-Fructose 1,6-bisphosphate. ATP + D-Fructose 6-phosphate <=> ADP + D-Fructose 1,6-bisphosphate (R00756, EC 2.7.1.11). Catalysed by ATP-dependent phosphofructokinase / diphosphate-dependent phosphofructokinase: pfk (B737_2434).
- D-Fructose 1,6-bisphosphate <=> Glycerone phosphate + D-Glyceraldehyde 3-phosphate (R01068, EC 4.1.2.13). Catalysed by fructose-bisphosphate aldolase, class II: fbaA (B737_3877), fbaA (B737_8974).
- D-Glyceraldehyde 3-phosphate <=> Glycerone phosphate (R01015, EC 5.3.1.1). Catalysed by triosephosphate isomerase (TIM): tpiA (B737_2773).
- D-Glyceraldehyde 3-phosphate <=> 3-Phospho-D-glyceroyl phosphate. D-Glyceraldehyde 3-phosphate + Orthophosphate + NAD+ <=> 3-Phospho-D-glyceroyl phosphate + NADH + H+ (R01061, EC 1.2.1.12). Catalysed by glyceraldehyde 3-phosphate dehydrogenase (phosphorylating): gapA (B737_2771).
- D-Glyceraldehyde 3-phosphate + D-Fructose 6-phosphate <=> D-Erythrose 4-phosphate + D-Xylulose 5-phosphate. D-Fructose 6-phosphate + D-Glyceraldehyde 3-phosphate <=> D-Erythrose 4-phosphate + D-Xylulose 5-phosphate (R01067, EC 2.2.1.1). Catalysed by transketolase: B737_0650, B737_0651, B737_2238, B737_2239, tktA (B737_2782).
- D-Glyceraldehyde 3-phosphate + Sedoheptulose 7-phosphate <=> D-Xylulose 5-phosphate + D-Ribose 5-phosphate. Sedoheptulose 7-phosphate + D-Glyceraldehyde 3-phosphate <=> D-Ribose 5-phosphate + D-Xylulose 5-phosphate (R01641, EC 2.2.1.1). Catalysed by transketolase: B737_0650, B737_0651, B737_2238, B737_2239, tktA.
- D-Ribose 5-phosphate <=> 5-Phospho-alpha-D-ribose 1-diphosphate. ATP + D-Ribose 5-phosphate <=> AMP + 5-Phospho-alpha-D-ribose 1-diphosphate (R01049, EC 2.7.6.1). Catalysed by ribose-phosphate pyrophosphokinase: prsA (B737_0081), prsA (B737_8109).
- D-Ribose 5-phosphate <=> D-Ribulose 5-phosphate (R01056, EC 5.3.1.6). Catalysed by ribose 5-phosphate isomerase B: rpiB (B737_6709).
- D-Glyceraldehyde 3-phosphate + Sedoheptulose 7-phosphate <=> D-Erythrose 4-phosphate + D-Fructose 6-phosphate. Sedoheptulose 7-phosphate + D-Glyceraldehyde 3-phosphate <=> D-Erythrose 4-phosphate + D-Fructose 6-phosphate (R08575, EC 2.2.1.2). Catalysed by transaldolase: talA (B737_2781).
- D-Fructose 6-phosphate <=> D-Fructose 1,6-bisphosphate. D-Fructose 1,6-bisphosphate + H2O <=> D-Fructose 6-phosphate + Orthophosphate (R00762, EC 3.1.3.11). Catalysed by fructose-1,6-bisphosphatase II: glpX (B737_7939).
- D-Fructose 6-phosphate <=> D-Fructose 1,6-bisphosphate. Diphosphate + D-Fructose 6-phosphate <=> Orthophosphate + D-Fructose 1,6-bisphosphate (R00764, EC 2.7.1.90). Catalysed by ATP-dependent phosphofructokinase / diphosphate-dependent phosphofructokinase: pfk.
- L-2-Aminoadipate <=> 2-Oxoadipate. L-2-Aminoadipate + 2-Oxoglutarate <=> 2-Oxoadipate + L-Glutamate (R01939, EC 2.6.1.39). Catalysed by 2-aminoadipate transaminase: avtA.
- 2-Oxoadipate <=> Glutaryl-CoA. 2-Oxoadipate + CoA + NAD+ <=> Glutaryl-CoA + CO2 + NADH + H+ (R01933, EC 1.2.1.-). Catalysed by dihydrolipoyl dehydrogenase: pdhD.
- Glutaryl-CoA <=> Crotonoyl-CoA. Glutaryl-CoA + Electron-transferring flavoprotein <=> Crotonoyl-CoA + Reduced electron-transferring flavoprotein + CO2 (R02488, EC 1.3.8.6). Catalysed by glutaryl-CoA dehydrogenase: gcdH (B737_2242), gcdH (B737_6279), gcdH (B737_6375).
- Cephalosporin C <=> (7R)-7-(5-Carboxy-5-oxopentanoyl)aminocephalosporinate. Cephalosporin C + H2O + Oxygen <=> (7R)-7-(5-Carboxy-5-oxopentanoyl)aminocephalosporinate + Ammonia + Hydrogen peroxide (R07400, EC 1.4.3.3). Catalysed by D-amino-acid oxidase: B737_2654.
- Indole <=> L-Tryptophan. L-Serine + Indole <=> L-Tryptophan + H2O (R00674, EC 4.2.1.20). Catalysed by tryptophan synthase alpha chain: trpA; tryptophan synthase beta chain: trpB; tryptophan synthase beta chain: trpB.
- S-Adenosyl-L-methionine <=> S-Adenosylmethioninamine. S-Adenosyl-L-methionine + H+ <=> S-Adenosylmethioninamine + CO2 (R00178, EC 4.1.1.50). Catalysed by S-adenosylmethionine decarboxylase: speD (B737_5089).
- L-Arginine <=> Urea + L-Ornithine. L-Arginine + H2O <=> L-Ornithine + Urea (R00551, EC 3.5.3.1). Catalysed by arginase: rocF (B737_1750).
- Urea <=> Urea-1-carboxylate. ATP + Urea + HCO3- <=> ADP + Orthophosphate + Urea-1-carboxylate (R00774, EC 6.3.4.6). Catalysed by urea/guanidine carboxylase: B737_2608.
- Urea-1-carboxylate <=> CO2. Urea-1-carboxylate + H2O <=> 2 CO2 + 2 Ammonia (R00005, EC 3.5.1.54). Catalysed by allophanate hydrolase: amiE (B737_2607).
- L-Arginine <=> L-Citrulline. L-Arginine + H2O <=> L-Citrulline + Ammonia (R00552, EC 3.5.3.6). Catalysed by arginine deiminase: arcA (B737_0146).
- L-Arginine <=> Agmatine. L-Arginine <=> Agmatine + CO2 (R00566, EC 4.1.1.19). Catalysed by arginine decarboxylase: ldcC (B737_7339); arginine decarboxylase: ldcC (B737_4251).
- Propanoyl-CoA <=> (S)-Methylmalonyl-CoA. ATP + Propanoyl-CoA + HCO3- <=> ADP + Orthophosphate + (S)-Methylmalonyl-CoA (R01859, EC 6.4.1.3). Catalysed by propionyl-CoA carboxylase beta subunit: B737_3330; acetyl-CoA/propionyl-CoA/long-chain acyl-CoA carboxylase, biotin carboxylase, biotin carboxyl carrier protein: B737_0932; propionyl-CoA/long-chain acyl-CoA carboxylase carboxyl transferase subunit: B737_0944; acyl-CoA carboxylase epsilon subunit: B737_0942.
- Prephenate <=> 3-(4-Hydroxyphenyl)pyruvate. Prephenate + NAD+ <=> 3-(4-Hydroxyphenyl)pyruvate + CO2 + NADH + H+ (R01728, EC 1.3.1.12). Catalysed by prephenate dehydrogenase: B737_0306.
- Isocitrate <=> Oxalosuccinate. Isocitrate + NADP+ <=> Oxalosuccinate + NADPH + H+ (R01899, EC 1.1.1.42). Catalysed by isocitrate dehydrogenase: icd (B737_0832).
- Oxalosuccinate <=> 2-Oxoglutarate. Oxalosuccinate <=> 2-Oxoglutarate + CO2 (R00268, EC 1.1.1.42). Catalysed by isocitrate dehydrogenase: icd.
- (S)-Malate <=> Fumarate. (S)-Malate <=> Fumarate + H2O (R01082, EC 4.2.1.2). Catalysed by fumarate hydratase, class I: B737_2540; fumarate hydratase subunit alpha: fumA (B737_7168); fumarate hydratase subunit beta: fumB (B737_7169); fumarate hydratase, class II: fumC (B737_7942).
- alpha-D-Glucose 6-phosphate <=> beta-D-Glucose 6-phosphate (R02739, EC 5.3.1.9). Catalysed by glucose-6-phosphate isomerase: pgi (B737_2780).
- beta-D-Glucose 6-phosphate <=> D-Glucono-1,5-lactone 6-phosphate. beta-D-Glucose 6-phosphate + NADP+ <=> D-Glucono-1,5-lactone 6-phosphate + NADPH + H+ (R02736, EC 1.1.1.363, 1.1.1.49). Catalysed by glucose-6-phosphate 1-dehydrogenase: zwf (B737_2779).
- D-Glucono-1,5-lactone 6-phosphate <=> 6-Phospho-D-gluconate. D-Glucono-1,5-lactone 6-phosphate + H2O <=> 6-Phospho-D-gluconate (R02035, EC 3.1.1.31). Catalysed by 6-phosphogluconolactonase: pgl (B737_2777); 6-phosphogluconolactonase: B737_5981, B737_8934.
- 6-Phospho-D-gluconate <=> D-Ribulose 5-phosphate. 6-Phospho-D-gluconate + NADP+ <=> D-Ribulose 5-phosphate + CO2 + NADPH + H+ (R01528, EC 1.1.1.44). Catalysed by 6-phosphogluconate dehydrogenase: gnd (B737_0003), gnd (B737_0395).
- 6-Phospho-D-gluconate <=> D-Ribulose 5-phosphate. 6-Phospho-D-gluconate + NAD+ <=> D-Ribulose 5-phosphate + CO2 + NADH + H+ (R10221, EC 1.1.1.343). Catalysed by 6-phosphogluconate dehydrogenase: gnd.
- beta-D-Glucose 6-phosphate <=> D-Glucono-1,5-lactone 6-phosphate. beta-D-Glucose 6-phosphate + NAD+ <=> D-Glucono-1,5-lactone 6-phosphate + NADH + H+ (R10907, EC 1.1.1.363). Catalysed by glucose-6-phosphate 1-dehydrogenase: zwf.
- alpha-D-Glucose 6-phosphate <=> beta-D-Fructose 6-phosphate (R02740, EC 5.3.1.9). Catalysed by glucose-6-phosphate isomerase: pgi.
- alpha-D-Glucose 6-phosphate <=> D-Fructose 6-phosphate (R13199, EC 5.3.1.9). Catalysed by glucose-6-phosphate isomerase: pgi.
- D-Glucose 6-phosphate <=> D-Glucose. ATP + D-Glucose <=> ADP + D-Glucose 6-phosphate (R00299, EC 2.7.1.2). Catalysed by glucokinase: glk (B737_2425), glk (B737_6933).
- D-Glucono-1,5-lactone <=> D-Gluconic acid. D-Glucono-1,5-lactone + H2O <=> D-Gluconic acid (R01519, EC 3.1.1.17). Catalysed by gluconolactonase: B737_1790, B737_3865.
- D-Gluconic acid <=> 6-Phospho-D-gluconate. ATP + D-Gluconic acid <=> ADP + 6-Phospho-D-gluconate (R01737, EC 2.7.1.12). Catalysed by gluconokinase: gntK (B737_1157).
- D-Glucose 6-phosphate <=> D-Fructose 6-phosphate (R00771, EC 5.3.1.9). Catalysed by glucose-6-phosphate isomerase: pgi.
- D-Glucose 6-phosphate <=> 1D-myo-Inositol 3-phosphate (R07324, EC 5.5.1.4). Catalysed by myo-inositol-1-phosphate synthase: B737_9147.
- 1D-myo-Inositol 3-phosphate <=> myo-Inositol. 1D-myo-Inositol 3-phosphate + H2O <=> myo-Inositol + Orthophosphate (R01187, EC 3.1.3.25). Catalysed by myo-inositol-1(or 4)-monophosphatase: suhB (B737_0512), suhB (B737_2576), suhB (B737_4007), suhB (B737_8217).
- myo-Inositol <=> 2,4,6/3,5-Pentahydroxycyclohexanone. myo-Inositol + NAD+ <=> 2,4,6/3,5-Pentahydroxycyclohexanone + NADH + H+ (R01183, EC 1.1.1.18). Catalysed by myo-inositol 2-dehydrogenase / D-chiro-inositol 1-dehydrogenase: iolG (B737_1877).
- Starch <=> D-Glucose 1-phosphate. Starch + Orthophosphate <=> Amylose + D-Glucose 1-phosphate (R02111, EC 2.4.1.1). Catalysed by glycogen phosphorylase: glgP (B737_1595); 4-alpha-glucanotransferase: malQ (B737_2564).
- Starch <=> Maltose + Dextrin. Starch <=> Dextrin + Maltose (R02112, EC 3.2.1.1). Catalysed by maltose alpha-D-glucosyltransferase / alpha-amylase: B737_2570.
- Maltodextrin <=> Maltose. Maltodextrin + H2O <=> Maltose (R11262, EC 3.2.1.1). Catalysed by maltose alpha-D-glucosyltransferase / alpha-amylase: B737_2570.
- alpha,alpha-Trehalose <=> D-Glucose. alpha,alpha-Trehalose + Orthophosphate <=> D-Glucose + beta-D-Glucose 1-phosphate (R02727, EC 2.4.1.64). Catalysed by alpha,alpha-trehalose phosphorylase: B737_2947.
- L-Homoserine <=> O-Succinyl-L-homoserine. Succinyl-CoA + L-Homoserine <=> CoA + O-Succinyl-L-homoserine (R01777, EC 2.3.1.46). Catalysed by homoserine O-acetyltransferase/O-succinyltransferase: metX (B737_7810).
- O-Succinyl-L-homoserine <=> Succinate + L-Cystathionine. O-Succinyl-L-homoserine + L-Cysteine <=> L-Cystathionine + Succinate (R03260, EC 2.5.1.48). Catalysed by cystathionine gamma-synthase: metB (B737_0060), metB (B737_7983).
- Succinate <=> Succinyl-CoA. ATP + Succinate + CoA <=> ADP + Orthophosphate + Succinyl-CoA (R00405, EC 6.2.1.5). Catalysed by succinyl-CoA synthetase alpha subunit: sucD (B737_0802), sucD (B737_4514); succinyl-CoA synthetase beta subunit: sucC (B737_0801), sucC (B737_4515).
- Succinate <=> Fumarate. Quinone + Succinate <=> Hydroquinone + Fumarate (R02164, EC 1.3.5.1). Catalysed by succinate dehydrogenase flavoprotein subunit: sdhA (B737_0849), sdhA (B737_2327), sdhA (B737_3185); succinate dehydrogenase iron-sulfur subunit: sdhB (B737_0848), sdhB (B737_2328), sdhB (B737_3186); succinate dehydrogenase cytochrome b subunit: sdhC (B737_0851), sdhC (B737_3184); succinate dehydrogenase membrane anchor subunit: sdhD (B737_0850).
- L-Threonine <=> Glycine. L-Threonine <=> Glycine + Acetaldehyde (R00751, EC 4.1.2.48). Catalysed by threonine aldolase: ltaA (B737_4700), ltaA (B737_8939).
- L-Threonine <=> 2-Oxobutanoate. L-Threonine <=> 2-Oxobutanoate + Ammonia (R00996, EC 4.3.1.19). Catalysed by threonine dehydratase: ilvA.
- dTDP-3-amino-2,3,6-trideoxy-C-methyl-D-erythro-hexopyranos-4-ulose <=> dTDP-L-4-oxovancosamine (R06628, EC 5.1.3.-). Catalysed by 5-epimerase: rfbC.
- dTDP-3-amino-2,3,6-trideoxy-4-keto-D-glucose <=> dTDP-3-amino-4-oxo-2,3,6-trideoxy-L-allose (R11138). Catalysed by 5-epimerase: rfbC.
- gamma-Carotene <=> Chlorobactene. gamma-Carotene + 2 Acceptor <=> Chlorobactene + 2 Reduced acceptor (R07541, EC 1.3.99.39). Catalysed by carotenoid phi-ring synthase / carotenoid chi-ring synthase: crtU (B737_4022).
- beta-Citronellol <=> (R)-(+)-Citronellal. beta-Citronellol + NAD+ <=> (R)-(+)-Citronellal + NADH + H+ (R10125, EC 1.1.1.-). Catalysed by citronellol/citronellal dehydrogenase: B737_2862.
- Penicillin <=> Penicilloic acid. Penicillin + H2O <=> Penicilloic acid (R06363, EC 3.5.2.6). Catalysed by beta-lactamase class A: B737_3422, B737_5062, ampC (B737_5065), ampC (B737_6854).
- Fe-coproporphyrin III <=> Coproporphyrin III. Fe-coproporphyrin III + 2 H+ <=> Coproporphyrin III + Fe2+ (R11329, EC 4.99.1.9). Catalysed by protoporphyrin/coproporphyrin ferrochelatase: hemH.
- Aminofructose 6-phosphate <=> Iminoerythrose 4-phosphate. Aminofructose 6-phosphate + D-Ribose 5-phosphate <=> Iminoerythrose 4-phosphate + Sedoheptulose 7-phosphate (R06590, EC 2.2.1.1). Catalysed by transketolase: B737_0650, B737_0651, B737_2238, B737_2239, tktA.
- Iminoerythrose 4-phosphate <=> AminoDAHP. Iminoerythrose 4-phosphate + Phosphoenolpyruvate + H2O <=> AminoDAHP + Orthophosphate (R06591). Catalysed by 3,4-Dideoxy-4-amino-D-arabino-heptulosonate 7-phosphate synthase: rifH (B737_0624).
- AminoDAHP <=> AminoDHQ. AminoDAHP <=> AminoDHQ + Orthophosphate (R06592). Catalysed by 5-deoxy-5-amino-3-dehydroquinate synthase: rifG (B737_0623).
- AminoDHQ <=> 5-Amino-5-deoxy-3-dehydroshikimate. AminoDHQ <=> 5-Amino-5-deoxy-3-dehydroshikimate + H2O (R06593). Catalysed by 5-deoxy-5-amino-3-dehydroquinate dehydratase: rifJ (B737_0653).
- 5-Amino-5-deoxy-3-dehydroshikimate <=> 3-Amino-5-hydroxybenzoate. 5-Amino-5-deoxy-3-dehydroshikimate <=> 3-Amino-5-hydroxybenzoate + H2O (R06595, EC 4.2.1.144). Catalysed by 3-amino-5-hydroxybenzoate synthase: rifK (B737_0626).
- Kanosamine <=> Kanosamine 6-phosphate. ATP + Kanosamine <=> ADP + Kanosamine 6-phosphate (R06588, EC 2.7.1.179). Catalysed by kanosamine 6-kinase: rifN (B737_0629).
- AMP <=> ADP. ATP + AMP <=> 2 ADP (R00127, EC 2.7.4.3). Catalysed by adenylate kinase: adk (B737_0699).
- IMP <=> 1-(5'-Phosphoribosyl)-5-formamido-4-imidazolecarboxamide. IMP + H2O <=> 1-(5'-Phosphoribosyl)-5-formamido-4-imidazolecarboxamide (R01127, EC 3.5.4.10). Catalysed by phosphoribosylaminoimidazolecarboxamide formyltransferase / IMP cyclohydrolase: purH (B737_0806).
- IMP <=> Xanthosine 5'-phosphate. IMP + NAD+ + H2O <=> Xanthosine 5'-phosphate + NADH + H+ (R01130, EC 1.1.1.205). Catalysed by IMP dehydrogenase: guaB (B737_0770), guaB (B737_0773).
- Xanthosine 5'-phosphate <=> Xanthine. Xanthosine 5'-phosphate + Diphosphate <=> Xanthine + 5-Phospho-alpha-D-ribose 1-diphosphate (R02142, EC 2.4.2.8). Catalysed by hypoxanthine phosphoribosyltransferase: hpt (B737_8621).
- Xanthosine 5'-phosphate <=> Xanthosine. Xanthosine 5'-phosphate + H2O <=> Xanthosine + Orthophosphate (R02719, EC 3.1.3.5). Catalysed by 5'-nucleotidase: B737_9054; 5'-nucleotidase: nagD (B737_8381); 5'/3'-nucleotidase: surE (B737_3407), surE (B737_7700).
- Xanthosine <=> Xanthine. Xanthosine + Orthophosphate <=> Xanthine + alpha-D-Ribose 1-phosphate (R02297, EC 2.4.2.1). Catalysed by purine-nucleoside phosphorylase: punA (B737_0906).
- L-Asparagine <=> L-Aspartate. L-Asparagine + H2O <=> L-Aspartate + Ammonia (R00485, EC 3.5.1.1). Catalysed by L-asparaginase: ansA (B737_1721).
- Sulfate <=> Adenylyl sulfate. ATP + Sulfate <=> Diphosphate + Adenylyl sulfate (R00529, EC 2.7.7.4). Catalysed by bifunctional enzyme CysN/CysC: cysC (B737_2817); sulfate adenylyltransferase subunit 1: cysN (B737_6561); sulfate adenylyltransferase subunit 2: cysD (B737_2818), cysD (B737_6560).
- L-Asparagine <=> L-Aspartate. ATP + L-Aspartate + L-Glutamine + H2O <=> AMP + Diphosphate + L-Asparagine + L-Glutamate (R00578, EC 6.3.5.4). Catalysed by asparagine synthase (glutamine-hydrolysing): asnB (B737_0550), asnB (B737_1878), asnB (B737_2171), asnB (B737_6817).
- Ethanol <=> Acetaldehyde. Ethanol + NADP+ <=> Acetaldehyde + NADPH + H+ (R00746, EC 1.1.1.2). Catalysed by alcohol dehydrogenase (NADP+): adh (B737_0445), adh (B737_3948).
- Ethanol <=> Acetaldehyde. Ethanol + NAD+ <=> Acetaldehyde + NADH + H+ (R00754, EC 1.1.1.1). Catalysed by alcohol dehydrogenase, propanol-preferring: adh (B737_3411), adh (B737_3465).
- 5-Phosphoribosylamine <=> 5-Phospho-alpha-D-ribose 1-diphosphate. 5-Phosphoribosylamine + Diphosphate + L-Glutamate <=> L-Glutamine + 5-Phospho-alpha-D-ribose 1-diphosphate + H2O (R01072, EC 2.4.2.14). Catalysed by amidophosphoribosyltransferase: purF (B737_4689), purF (B737_8899).
- L-Leucine <=> 4-Methyl-2-oxopentanoate. L-Leucine + 2-Oxoglutarate <=> 4-Methyl-2-oxopentanoate + L-Glutamate (R01090, EC 2.6.1.42). Catalysed by branched-chain amino acid aminotransferase: ilvE.
- Butanoyl-CoA <=> Crotonoyl-CoA. Butanoyl-CoA + FAD <=> FADH2 + Crotonoyl-CoA (R01175, EC 1.3.3.6, 1.3.8.7). Catalysed by acyl-CoA oxidase: B737_7959; acyl-CoA dehydrogenase: acd (B737_1538), acd (B737_2858), acd (B737_3107), acd (B737_7062), acd (B737_7084), acd (B737_7785), acd (B737_8240), acd (B737_8274).
- alpha-D-Glucose <=> beta-D-Glucose (R01602, EC 5.1.3.3). Catalysed by aldose 1-epimerase: galM (B737_3324), galM (B737_8306).
- beta-D-Glucose <=> beta-D-Glucose 6-phosphate. ATP + beta-D-Glucose <=> ADP + beta-D-Glucose 6-phosphate (R01600, EC 2.7.1.2). Catalysed by glucokinase: glk.
- beta-D-Glucose <=> beta-D-Glucose 6-phosphate. Polyphosphate + beta-D-Glucose <=> Polyphosphate + beta-D-Glucose 6-phosphate (R02187, EC 2.7.1.63). Catalysed by polyphosphate glucokinase: ppgK (B737_2575).
- Apo-[acyl-carrier protein] <=> Acyl-carrier protein. CoA + Apo-[acyl-carrier protein] <=> Adenosine 3',5'-bisphosphate + Acyl-carrier protein (R01625, EC 2.7.8.7). Catalysed by holo-[acyl-carrier protein] synthase: acpS (B737_3583).
- alpha-D-Glucose <=> alpha-D-Glucose 6-phosphate. ATP + alpha-D-Glucose <=> ADP + alpha-D-Glucose 6-phosphate (R01786, EC 2.7.1.2). Catalysed by glucokinase: glk.
- (S)-3-Hydroxybutanoyl-CoA <=> Acetoacetyl-CoA. (S)-3-Hydroxybutanoyl-CoA + NAD+ <=> Acetoacetyl-CoA + NADH + H+ (R01975, EC 1.1.1.35). Catalysed by 3-hydroxyacyl-CoA dehydrogenase / enoyl-CoA hydratase / 3-hydroxybutyryl-CoA epimerase: fadB (B737_7775).
- alpha-D-Glucose <=> alpha-D-Glucose 6-phosphate. Polyphosphate + alpha-D-Glucose <=> Polyphosphate + alpha-D-Glucose 6-phosphate (R02189, EC 2.7.1.63). Catalysed by polyphosphate glucokinase: ppgK.
- N-Acetylornithine <=> N-Acetyl-L-glutamate 5-semialdehyde. N-Acetylornithine + 2-Oxoglutarate <=> N-Acetyl-L-glutamate 5-semialdehyde + L-Glutamate (R02283, EC 2.6.1.11). Catalysed by acetylornithine/N-succinyldiaminopimelate aminotransferase: argD (B737_5957).
- Prunasin <=> Mandelonitrile. Prunasin + H2O <=> Mandelonitrile + D-Glucose (R02558, EC 3.2.1.21). Catalysed by beta-glucosidase: B737_0937, B737_1288, bglX, B737_3954, B737_4296, B737_7157, B737_7462, B737_8484; beta-glucosidase: bglB.
- Long-chain alcohol <=> Wax ester. Long-chain acyl-CoA + Long-chain alcohol <=> CoA + Wax ester (R13459, EC 2.3.1.75). Catalysed by wax synthase / diacylglycerol O-acyltransferase: B737_2289, B737_2480, B737_7745, B737_7864.
- (R,R)-Butane-2,3-diol <=> (R)-Acetoin. (R,R)-Butane-2,3-diol + NAD+ <=> (R)-Acetoin + NADH + H+ (R02946, EC 1.1.1.4). Catalysed by (R,R)-butanediol dehydrogenase / meso-butanediol dehydrogenase / diacetyl reductase: B737_7013.
- Prunasin <=> Amygdalin. Prunasin + D-Glucose <=> Amygdalin + H2O (R02985, EC 3.2.1.21). Catalysed by beta-glucosidase: B737_0937, B737_1288, bglX, B737_3954, B737_4296, B737_7157, B737_7462, B737_8484; beta-glucosidase: bglB.
- (S)-3-Hydroxybutanoyl-CoA <=> Crotonoyl-CoA. (S)-3-Hydroxybutanoyl-CoA <=> Crotonoyl-CoA + H2O (R03026, EC 4.2.1.150, 4.2.1.17). Catalysed by enoyl-CoA hydratase: paaG (B737_0541), paaG (B737_1604); short-chain-enoyl-CoA hydratase: paaG (B737_3817); 3-hydroxyacyl-CoA dehydrogenase / enoyl-CoA hydratase / 3-hydroxybutyryl-CoA epimerase: fadB.
- (S)-2-Methylbutanoyl-CoA <=> 2-Methylbut-2-enoyl-CoA. (S)-2-Methylbutanoyl-CoA + Acceptor <=> 2-Methylbut-2-enoyl-CoA + Reduced acceptor (R03172, EC 1.3.8.5, 1.3.8.7). Catalysed by acyl-CoA dehydrogenase: acd; short-chain 2-methylacyl-CoA dehydrogenase: B737_7012, B737_7802.
- Links (S)-2-Methylbutanoyl-CoA and CoA. (S)-2-Methylbutanoyl-CoA + Enzyme N6-(dihydrolipoyl)lysine <=> CoA + [Dihydrolipoyllysine-residue (2-methylpropanoyl)transferase] S-(2-methylbutanoyl)dihydrolipoyllysine (R03174, EC 2.3.1.168). Catalysed by 2-oxoisovalerate dehydrogenase E2 component (dihydrolipoyl transacylase): pdhC (B737_7457), pdhC (B737_9082).
- 5-Phosphoribosylamine <=> 5'-Phosphoribosylglycinamide. ATP + 5-Phosphoribosylamine + Glycine <=> ADP + Orthophosphate + 5'-Phosphoribosylglycinamide (R04144, EC 6.3.4.13). Catalysed by phosphoribosylamine---glycine ligase: purD (B737_8950).
- 5'-Phosphoribosylglycinamide <=> 5'-Phosphoribosyl-N-formylglycinamide. 10-Formyltetrahydrofolate + 5'-Phosphoribosylglycinamide <=> Tetrahydrofolate + 5'-Phosphoribosyl-N-formylglycinamide (R04325, EC 2.1.2.2). Catalysed by phosphoribosylglycinamide formyltransferase 1: purN (B737_0805).
- 5'-Phosphoribosyl-N-formylglycinamide <=> 2-(Formamido)-N1-(5'-phosphoribosyl)acetamidine. ATP + 5'-Phosphoribosyl-N-formylglycinamide + L-Glutamine + H2O <=> ADP + Orthophosphate + 2-(Formamido)-N1-(5'-phosphoribosyl)acetamidine + L-Glutamate (R04463, EC 6.3.5.3). Catalysed by phosphoribosylformylglycinamidine synthase subunit PurS: purL (B737_8915); phosphoribosylformylglycinamidine synthase subunit PurQ / glutaminase: purL; phosphoribosylformylglycinamidine synthase subunit PurL: purL (B737_8911).
- 2-(Formamido)-N1-(5'-phosphoribosyl)acetamidine <=> Aminoimidazole ribotide. ATP + 2-(Formamido)-N1-(5'-phosphoribosyl)acetamidine <=> ADP + Orthophosphate + Aminoimidazole ribotide (R04208, EC 6.3.3.1). Catalysed by phosphoribosylformylglycinamidine cyclo-ligase: purM (B737_8898).
- Aminoimidazole ribotide <=> 5-Carboxyamino-1-(5-phospho-D-ribosyl)imidazole. ATP + Aminoimidazole ribotide + HCO3- <=> ADP + Orthophosphate + 5-Carboxyamino-1-(5-phospho-D-ribosyl)imidazole (R07404, EC 6.3.4.18). Catalysed by 5-(carboxyamino)imidazole ribonucleotide synthase: purK (B737_0989).
- 5-Carboxyamino-1-(5-phospho-D-ribosyl)imidazole <=> 1-(5-Phospho-D-ribosyl)-5-amino-4-imidazolecarboxylate (R07405, EC 5.4.99.18). Catalysed by 5-(carboxyamino)imidazole ribonucleotide mutase: purE (B737_0990).
- 1-(5-Phospho-D-ribosyl)-5-amino-4-imidazolecarboxylate <=> 1-(5'-Phosphoribosyl)-5-amino-4-(N-succinocarboxamide)-imidazole. ATP + 1-(5-Phospho-D-ribosyl)-5-amino-4-imidazolecarboxylate + L-Aspartate <=> ADP + Orthophosphate + 1-(5'-Phosphoribosyl)-5-amino-4-(N-succinocarboxamide)-imidazole (R04591, EC 6.3.2.6). Catalysed by phosphoribosylaminoimidazole-succinocarboxamide synthase: purC (B737_2165), purC (B737_8924).
- 1-(5'-Phosphoribosyl)-5-amino-4-(N-succinocarboxamide)-imidazole <=> 1-(5'-Phosphoribosyl)-5-amino-4-imidazolecarboxamide. 1-(5'-Phosphoribosyl)-5-amino-4-(N-succinocarboxamide)-imidazole <=> Fumarate + 1-(5'-Phosphoribosyl)-5-amino-4-imidazolecarboxamide (R04559, EC 4.3.2.2). Catalysed by adenylosuccinate lyase: purB (B737_8931).
- 1-(5'-Phosphoribosyl)-5-amino-4-imidazolecarboxamide <=> 1-(5'-Phosphoribosyl)-5-formamido-4-imidazolecarboxamide. 10-Formyltetrahydrofolate + 1-(5'-Phosphoribosyl)-5-amino-4-imidazolecarboxamide <=> Tetrahydrofolate + 1-(5'-Phosphoribosyl)-5-formamido-4-imidazolecarboxamide (R04560, EC 2.1.2.3). Catalysed by phosphoribosylaminoimidazolecarboxamide formyltransferase / IMP cyclohydrolase: purH.
- (2S,3S)-3-Hydroxy-2-methylbutanoyl-CoA <=> 2-Methylacetoacetyl-CoA. (2S,3S)-3-Hydroxy-2-methylbutanoyl-CoA + NAD+ <=> 2-Methylacetoacetyl-CoA + NADH + H+ (R04203, EC 1.1.1.35). Catalysed by 3-hydroxyacyl-CoA dehydrogenase / enoyl-CoA hydratase / 3-hydroxybutyryl-CoA epimerase: fadB.
- (2S,3S)-3-Hydroxy-2-methylbutanoyl-CoA <=> 2-Methylbut-2-enoyl-CoA. (2S,3S)-3-Hydroxy-2-methylbutanoyl-CoA <=> 2-Methylbut-2-enoyl-CoA + H2O (R04204, EC 4.2.1.17). Catalysed by enoyl-CoA hydratase: paaG; 3-hydroxyacyl-CoA dehydrogenase / enoyl-CoA hydratase / 3-hydroxybutyryl-CoA epimerase: fadB.
- 2-Octaprenyl-6-methoxy-1,4-benzoquinone <=> 2-Octaprenyl-3-methyl-6-methoxy-1,4-benzoquinone. 2-Octaprenyl-6-methoxy-1,4-benzoquinone + S-Adenosyl-L-methionine <=> 2-Octaprenyl-3-methyl-6-methoxy-1,4-benzoquinone + S-Adenosyl-L-homocysteine (R04990). Catalysed by demethylmenaquinone methyltransferase / 2-methoxy-6-polyprenyl-1,4-benzoquinol methylase: ubiE.
- 27-O-Demethyl-25-O-desacetylrifamycin SV <=> 27-O-Demethylrifamycin SV. Acetyl-CoA + 27-O-Demethyl-25-O-desacetylrifamycin SV <=> CoA + 27-O-Demethylrifamycin SV (R06997). Catalysed by acetyltransferase: B737_0646.
- 27-O-Demethylrifamycin SV <=> Rifamycin. S-Adenosyl-L-methionine + 27-O-Demethylrifamycin SV <=> S-Adenosyl-L-homocysteine + Rifamycin (R06998, EC 2.1.1.315). Catalysed by 27-O-demethylrifamycin SV methyltransferase: B737_0649.
- Butanoyl-CoA <=> Crotonoyl-CoA. Butanoyl-CoA + NADP+ <=> Crotonoyl-CoA + NADPH + H+ (R09738, EC 1.3.1.86). Catalysed by crotonyl-CoA reductase: qor (B737_1565).
- dTDP-6-deoxy-beta-L-talose <=> dTDP-L-rhamnose (R10279, EC 5.1.3.25). Catalysed by dTDP-L-rhamnose 4-epimerase: galE (B737_5385), galE (B737_8191).
- meso-2,3-Butanediol <=> (S)-Acetoin. meso-2,3-Butanediol + NAD+ <=> (S)-Acetoin + NADH + H+ (R10504, EC 1.1.1.-). Catalysed by (R,R)-butanediol dehydrogenase / meso-butanediol dehydrogenase / diacetyl reductase: B737_7013.
- Very-long-chain acyl-CoA <=> Very-long-chain alpha-carboxyacyl-CoA. ATP + Very-long-chain acyl-CoA + HCO3- <=> ADP + Orthophosphate + Very-long-chain alpha-carboxyacyl-CoA (R13256, EC 6.4.1.-). Catalysed by acetyl-CoA/propionyl-CoA/long-chain acyl-CoA carboxylase, biotin carboxylase, biotin carboxyl carrier protein: B737_0932; propionyl-CoA/long-chain acyl-CoA carboxylase carboxyl transferase subunit: B737_0944; acyl-CoA carboxylase epsilon subunit: B737_0942.
- Bilirubin <=> Biliverdin. Bilirubin + Oxidised coenzyme F420-(gamma-Glu)n <=> Biliverdin + Reduced coenzyme F420-(gamma-Glu)n (R12481, EC 1.3.98.-). Catalysed by F420H(2)-dependent biliverdin reductase: B737_1488.
- Links Very-long-chain acyl-[acyl-carrier protein] and Very-long-chain trans-2-enoyl-[acyl-carrier protein]. Very-long-chain acyl-[acyl-carrier protein] + NAD+ <=> Very-long-chain trans-2-enoyl-[acyl-carrier protein] + NADH + H+ (R13265, EC 1.3.1.118). Catalysed by meromycolic acid enoyl-[acyl-carrier protein] reductase: B737_4881.
- Trehalose monomycolate <=> Trehalose dimycolate + alpha,alpha-Trehalose. 2 Trehalose monomycolate <=> alpha,alpha-Trehalose + Trehalose dimycolate (R13277, EC 2.3.1.122). Catalysed by diacylglycerol O-acyltransferase / trehalose O-mycolyltransferase / mycolyltransferase Ag85: B737_4430.
- UDP-glucose <=> D-Glucose 1-phosphate. UTP + D-Glucose 1-phosphate <=> Diphosphate + UDP-glucose (R00289, EC 2.7.7.9). Catalysed by UTP--glucose-1-phosphate uridylyltransferase: galU (B737_8184).
- UDP-glucose <=> Amylose. UDP-glucose + Amylose <=> UDP + Amylose (R00292, EC 2.4.1.11). Catalysed by glycogen synthase: B737_1635.
- D-Fructose <=> D-Fructose 6-phosphate. ATP + D-Fructose <=> ADP + D-Fructose 6-phosphate (R00760, EC 2.7.1.4). Catalysed by fructokinase: scrK (B737_8299).
- Sucrose <=> D-Fructose. Sucrose + H2O <=> D-Fructose + D-Glucose (R00801, EC 3.2.1.20). Catalysed by alpha-glucosidase: malZ (B737_3155), malZ (B737_6721), malZ (B737_6814).
- UDP-glucose <=> alpha,alpha'-Trehalose 6-phosphate. UDP-glucose + alpha-D-Glucose 6-phosphate <=> UDP + alpha,alpha'-Trehalose 6-phosphate (R02737, EC 2.4.1.15). Catalysed by trehalose 6-phosphate synthase: otsA (B737_8539).
- Links UDP-glucose and UDP-6-sulfoquinovose. UDP-glucose + Sulfite <=> UDP-6-sulfoquinovose + H2O (R05775, EC 3.13.1.1). Catalysed by UDP-sulfoquinovose synthase: qdb (B737_4921).
- UDP-glucose <=> UDP-3-ketoglucose. UDP-glucose + NAD+ <=> UDP-3-ketoglucose + NADH + H+ (R06594, EC 1.1.1.-). Catalysed by oxidoreductase: rifL (B737_0627).
- UDP-3-ketoglucose <=> UDP-kanosamine. UDP-3-ketoglucose + L-Glutamate <=> UDP-kanosamine + 2-Oxoglutarate (R06586, EC 2.6.1.-). Catalysed by 3-amino-5-hydroxybenzoate synthase: rifK.
- UDP-kanosamine <=> Kanosamine (R06587). Catalysed by AHBA synthesis associated protein: rifM (B737_0628).
- (S)-3-Methyl-2-oxopentanoic acid + Enzyme N6-(lipoyl)lysine <=> [Dihydrolipoyllysine-residue (2-methylpropanoyl)transferase] S-(2-methylbutanoyl)dihydrolipoyllysine + CO2 (R04225, EC 1.2.4.4). Catalysed by 2-oxoisovalerate dehydrogenase E1 component subunit alpha: pdhA (B737_7459), pdhA (B737_9080); 2-oxoisovalerate dehydrogenase E1 component subunit beta: pdhB (B737_7458), pdhB (B737_9081); 2-oxoisovalerate dehydrogenase E1 component: bkdA (B737_7014).
- Prephytoene diphosphate <=> all-trans-Phytoene + Diphosphate (R07270, EC 2.5.1.32). Catalysed by 15-cis-phytoene synthase: crtB.
- Enzyme N6-(dihydrolipoyl)lysine + NAD+ <=> Enzyme N6-(lipoyl)lysine + NADH + H+ (R07618, EC 1.8.1.4). Catalysed by dihydrolipoyl dehydrogenase: pdhD.
- Long-chain acyl-[acyl-carrier protein] + NAD+ <=> Long-chain trans-2-enoyl-[acyl-carrier protein] + NADH + H+ (R13261, EC 1.3.1.118). Catalysed by meromycolic acid enoyl-[acyl-carrier protein] reductase: B737_4881.

[Other genes on the map]
- nos (B737_4106): nitric-oxide synthase [K00491; EC 1.14.14.47]
- B737_4978: lysine/ornithine N-monooxygenase [K10531; EC 1.14.13.195, 1.14.13.196]
- B737_4427: type I polyketide synthase [K12437]
- B737_6768: hypothetical protein [K21160]
- B737_6767: enediyne biosynthesis protein [K21161]
- B737_6766: ASPIC/UnbV domain-containing protein [K21162]
- B737_6765: hypothetical protein [K21163]
- B737_6764: cytochrome P450 [K21164]
- B737_6763: hypothetical protein [K21165]
- B737_6762: oxidoreductase [K21166]
- B737_6760: wyosine base formation [K21167]

[Modules complete in this genome]
- Valine/isoleucine biosynthesis, pyruvate => valine / 2-oxobutanoate => isoleucine (M00019)
- C10-C20 isoprenoid biosynthesis, bacteria (M00364)
- C10-C20 isoprenoid biosynthesis, archaea (M00365)
- Histidine biosynthesis, PRPP => histidine (M00026)
- Glyoxylate cycle (M00012)
- Pantothenate biosynthesis, valine/L-aspartate => pantothenate (M00119)
- Threonine biosynthesis, aspartate => homoserine => threonine (M00018)
- Heme biosynthesis, plants and bacteria, glutamate => heme (M00121)
- C5 isoprenoid biosynthesis, non-mevalonate pathway (M00096)
- Lycopene biosynthesis, geranylgeranyl-PP => lycopene (M00097)
- Leucine biosynthesis, 2-oxoisovalerate => 2-oxoisocaproate (M00432)
- 9-membered enediyne core biosynthesis, malonyl-CoA => 3-hydroxyhexadeca-4,6,8,10,12,14-hexaenoyl-ACP => 9-membered enediyne core (M00824)
- Siroheme biosynthesis, glutamyl-tRNA => siroheme (M00846)
- dTDP-L-Rha biosynthesis, Glc-1P => dTDP-L-Rha (M00793)
- Ornithine-ammonia cycle (M00978)
